AGORA2 Pseudomonas aeruginosa PADK2 CF510: Aminosugar metabolism
Organism: Pseudomonas aeruginosa PADK2 CF510
14 reactions and 16 genes.
Reactions are grouped by the subsystem they have in other AGORA2 strains.

- N-Acyl-D-mannosamine 6-phosphate <-> N-Acyl-D-glucosamine 6-phosphate in the cytoplasm. N-Acyl-D-glucosamine 6-phosphate 2-epimerase, encoded by CF510_RS38005.
- N,N-diacetylchitobiose + H2O <-> 2 N-acetyl-D-glucosamine in the cytoplasm. Hexosaminidase (EC 3.2.1.52), encoded by WP_003118092.1.
- N-acetyl-D-mannosamine 6-phosphate(2-) <-> N-acetyl-D-glucosamine 6-phosphate(2-) in the cytoplasm. N-acetylmannosamine 6-phosphate epimerase (EC 5.1.3.9), encoded by CF510_RS38005.
- N-acetyl-D-glucosamine 6-phosphate(2-) + H2O -> Acetate + D-Glucosamine 6-phosphate in the cytoplasm. N-Acetylglucosamine-6-Phosphate Deacetylase (EC 3.5.1.25), encoded by WP_003113826.1 or CF510_RS49040.
- D-Glucosamine 6-phosphate + H2O -> D-Fructose 6-phosphate + Ammonium in the cytoplasm. Glucosamine-6-Phosphate Deaminase (EC 3.5.99.6), encoded by CF510_RS49035.
- D-Fructose 6-phosphate + L-glutamine -> D-Glucosamine 6-phosphate + L-glutamate in the cytoplasm. Glutamine-Fructose-6-Phosphate Transaminase (EC 2.6.1.16), encoded by 1134459.3.3092.peg.
- CDPglucose -> CDP-4-dehydro-6-deoxy-D-glucose + H2O in the cytoplasm. CDPglucose 4,6-hydro-lyase (EC 4.2.1.45), encoded by CF510_RS56485 or WP_003095958.1.
- UDP-glucosamine <-> UDP-galactosamine in the cytoplasm. UDPglucosamine 4-epimerase, encoded by CF510_RS59780.
- N-Acetyl-D-glucosamine 1-phosphate + H+ + UTP -> Diphosphate + UDP-N-acetyl-alpha-D-glucosamine(2-) in the cytoplasm. UDP-N-Acetylglucosamine Diphosphorylase (EC 2.7.7.23), encoded by 1134459.3.6103_5_4.peg.
- UDP-N-acetyl-alpha-D-glucosamine(2-) <-> UDP-N-acetyl-D-mannosamine in the cytoplasm. UDP-N-acetylglucosamine 2-epimerase (EC 5.1.3.14), encoded by CF510_RS38870 or WP_003116423.1.
- H2O + UDP-N-acetyl-alpha-D-glucosamine(2-) <-> N-acetyl-D-mannosamine + H+ + UDP in the cytoplasm. UDP-N-acetyl-D-glucosamine 2-epimerase (Hydrolysis) (EC 3.2.1.183, 5.1.3.14, 5.1.3.7), encoded by CF510_RS38870 or WP_003116423.1.
- UDP-N-acetyl-alpha-D-glucosamine(2-) <-> UDP-N-acetyl-D-galactosamine(2-) in the cytoplasm. UDP-N-Acetylglucosamine 4-Epimerase (EC 5.1.3.7), encoded by CF510_RS59780.
- (R)-3-Hydroxytetradecanoyl-[acyl-carrier protein] + UDP-N-acetyl-alpha-D-glucosamine(2-) <-> acyl carrier protein + UDP-3-O-(3-hydroxytetradecanoyl)-N-acetylglucosamine in the cytoplasm. UDP-N-acetylglucosamine acyltransferase (EC 2.3.1.129), encoded by CF510_RS49605 or WP_003092373.1.
- Phosphoenolpyruvate + UDP-N-acetyl-alpha-D-glucosamine(2-) <-> phosphate + UDP-N-acetyl-3-O-(1-carboxyvinyl)-D-glucosamine in the cytoplasm. UDP-N-acetylglucosamine 1-carboxyvinyltransferase (EC 2.5.1.7), encoded by CF510_RS36285 or WP_003094332.1.

Genes: WP_003113826.1, CF510_RS49040, CF510_RS38005, WP_003118092.1, CF510_RS56485, WP_003095958.1, CF510_RS59780, CF510_RS49035, 1134459.3.3092.peg, CF510_RS38870, WP_003116423.1, CF510_RS49605, WP_003092373.1, CF510_RS36285, WP_003094332.1, 1134459.3.6103_5_4.peg